Carbon metabolism - Kosakonia sacchari
KEGG pathway ksa01200
Organism: Kosakonia sacchari (Prokaryotes > Bacteria > Enterobacteria > Kosakonia)
Genes are placed on KEGG's reference pathway by orthology. The organism may not use every step.
Class: Pathway map

Carbon metabolism is the most basic aspect of life. This map presents an overall view of central carbon metabolism, where the number of carbons is shown for each compound denoted by a circle, excluding a cofactor (CoA, CoM, THF, or THMPT) that is replaced by an asterisk. The map contains carbon utilization pathways of glycolysis (map00010), pentose phosphate pathway (map00030), and citrate cycle (map00020), and six known carbon fixation pathways (map00710 and map00720) as well as some pathways of methane metabolism (map00680). The six carbon fixation pathways are: (1) reductive pentose phosphate cycle (Calvin cycle) in plants and cyanobacteria that perform oxygenic photosynthesis, (2) reductive citrate cycle in photosynthetic green sulfur bacteria and some chemolithoautotrophs, (3) 3-hydroxypropionate bi-cycle in photosynthetic green nonsulfur bacteria, two variants of 4-hydroxybutyrate pathways in Crenarchaeota called (4) hydroxypropionate-hydroxybutyrate cycle and (5) dicarboxylate-hydroxybutyrate cycle, and (6) reductive acetyl-CoA pathway in methanogenic bacteria.

Glycolysis (Embden-Meyerhof pathway), glucose => pyruvate (module M00001, complete in this genome):
1) alpha-D-Glucose => alpha-D-Glucose 6-phosphate. ATP + alpha-D-Glucose <=> ADP + alpha-D-Glucose 6-phosphate (R01786, EC 2.7.1.2). Catalysed by glucokinase: C813_22770.
2) alpha-D-Glucose 6-phosphate <=> D-Fructose 6-phosphate (R13199, EC 5.3.1.9). Catalysed by glucose-6-phosphate isomerase: C813_13920.
3) D-Fructose 6-phosphate => D-Fructose 1,6-bisphosphate. ATP + D-Fructose 6-phosphate <=> ADP + D-Fructose 1,6-bisphosphate (R00756, EC 2.7.1.11). Catalysed by 6-phosphofructokinase 1: C813_14940; 6-phosphofructokinase 2: C813_04950.
4) D-Fructose 1,6-bisphosphate <=> Glycerone phosphate + D-Glyceraldehyde 3-phosphate (R01068, EC 4.1.2.13). Catalysed by fructose-bisphosphate aldolase, class II: C813_13470, C813_19530; fructose-bisphosphate aldolase, class I: C813_23885.
5) Glycerone phosphate <=> D-Glyceraldehyde 3-phosphate. D-Glyceraldehyde 3-phosphate <=> Glycerone phosphate (R01015, EC 5.3.1.1). Catalysed by triosephosphate isomerase (TIM): C813_14920.
6) D-Glyceraldehyde 3-phosphate <=> 3-Phospho-D-glyceroyl phosphate. D-Glyceraldehyde 3-phosphate + Orthophosphate + NAD+ <=> 3-Phospho-D-glyceroyl phosphate + NADH + H+ (R01061, EC 1.2.1.12). Catalysed by glyceraldehyde 3-phosphate dehydrogenase (phosphorylating): C813_01705, C813_02870, C813_05125.
7) 3-Phospho-D-glyceroyl phosphate <=> 3-Phospho-D-glycerate. ATP + 3-Phospho-D-glycerate <=> ADP + 3-Phospho-D-glyceroyl phosphate (R01512, EC 2.7.2.3). Catalysed by phosphoglycerate kinase: C813_19525.
8) 3-Phospho-D-glycerate <=> 2-Phospho-D-glycerate. 2-Phospho-D-glycerate <=> 3-Phospho-D-glycerate (R01518, EC 5.4.2.11, 5.4.2.12). Catalysed by 2,3-bisphosphoglycerate-dependent phosphoglycerate mutase: gpmA (C813_07990); 2,3-bisphosphoglycerate-independent phosphoglycerate mutase: C813_16170; 2,3-bisphosphoglycerate-dependent phosphoglycerate mutase: C813_11685.
9) 2-Phospho-D-glycerate <=> Phosphoenolpyruvate. 2-Phospho-D-glycerate <=> Phosphoenolpyruvate + H2O (R00658, EC 4.2.1.11). Catalysed by enolase 1/2/3: C813_10550.
10) Phosphoenolpyruvate => Pyruvate. ATP + Pyruvate <=> ADP + Phosphoenolpyruvate (R00200, EC 2.7.1.40). Catalysed by pyruvate kinase: C813_01040, C813_04745.

Citrate cycle (TCA cycle, Krebs cycle) (module M00009, complete in this genome):
1) Acetyl-CoA + Oxaloacetate <=> Citrate. Citrate + CoA <=> Acetyl-CoA + H2O + Oxaloacetate (R00351, EC 2.3.3.1). Catalysed by citrate synthase: C813_08160.
2) Citrate => Isocitrate. Citrate <=> cis-Aconitate + H2O (R01325, EC 4.2.1.3). Catalysed by aconitate hydratase 2 / 2-methylisocitrate dehydratase: C813_11155; aconitate hydratase A / 2-methylisocitrate dehydratase: C813_02470. Then: Isocitrate <=> cis-Aconitate + H2O (R01900, EC 4.2.1.3). Catalysed by aconitate hydratase 2 / 2-methylisocitrate dehydratase: C813_11155; aconitate hydratase A / 2-methylisocitrate dehydratase: C813_02470. Alternatively: Citrate <=> Isocitrate (R01324, EC 4.2.1.3). Catalysed by aconitate hydratase 2 / 2-methylisocitrate dehydratase: C813_11155; aconitate hydratase A / 2-methylisocitrate dehydratase: C813_02470.
3) Isocitrate => 2-Oxoglutarate. Isocitrate + NADP+ <=> Oxalosuccinate + NADPH + H+ (R01899, EC 1.1.1.42). Catalysed by isocitrate dehydrogenase: C813_05355. Then: Oxalosuccinate <=> 2-Oxoglutarate + CO2 (R00268, EC 1.1.1.42). Catalysed by isocitrate dehydrogenase: C813_05355. Alternatively: Isocitrate + NADP+ <=> 2-Oxoglutarate + CO2 + NADPH + H+ (R00267, EC 1.1.1.42). Catalysed by isocitrate dehydrogenase: C813_05355.
4) 2-Oxoglutarate + Enzyme N6-(lipoyl)lysine => [Dihydrolipoyllysine-residue succinyltransferase] S-succinyldihydrolipoyllysine. 2-Oxoglutarate + Thiamin diphosphate <=> 3-Carboxy-1-hydroxypropyl-ThPP + CO2 (R00621, EC 1.2.4.2). Catalysed by 2-oxoglutarate dehydrogenase E1 component: C813_08130. Then: 3-Carboxy-1-hydroxypropyl-ThPP + Enzyme N6-(lipoyl)lysine <=> [Dihydrolipoyllysine-residue succinyltransferase] S-succinyldihydrolipoyllysine + Thiamin diphosphate (R03316, EC 1.2.4.2). Catalysed by 2-oxoglutarate dehydrogenase E1 component: C813_08130. Alternatively: 2-Oxoglutarate + Enzyme N6-(lipoyl)lysine <=> [Dihydrolipoyllysine-residue succinyltransferase] S-succinyldihydrolipoyllysine + CO2 (R01700, EC 1.2.4.2). Catalysed by 2-oxoglutarate dehydrogenase E1 component: C813_08130.
5) [Dihydrolipoyllysine-residue succinyltransferase] S-succinyldihydrolipoyllysine => Succinyl-CoA + Enzyme N6-(dihydrolipoyl)lysine. Succinyl-CoA + Enzyme N6-(dihydrolipoyl)lysine <=> CoA + [Dihydrolipoyllysine-residue succinyltransferase] S-succinyldihydrolipoyllysine (R02570, EC 2.3.1.61). Catalysed by 2-oxoglutarate dehydrogenase E2 component (dihydrolipoamide succinyltransferase): C813_08125.
6) Enzyme N6-(dihydrolipoyl)lysine => Enzyme N6-(lipoyl)lysine. Enzyme N6-(dihydrolipoyl)lysine + NAD+ <=> Enzyme N6-(lipoyl)lysine + NADH + H+ (R07618, EC 1.8.1.4). Catalysed by dihydrolipoyl dehydrogenase: C813_11170.
7) Succinyl-CoA <=> Succinate. ATP + Succinate + CoA <=> ADP + Orthophosphate + Succinyl-CoA (R00405, EC 6.2.1.5). Catalysed by succinyl-CoA synthetase alpha subunit: C813_08115; succinyl-CoA synthetase beta subunit: C813_08120.
8) Succinate <=> Fumarate. Quinone + Succinate <=> Hydroquinone + Fumarate (R02164, EC 1.3.5.1). Catalysed by succinate dehydrogenase flavoprotein subunit: C813_08145; succinate dehydrogenase iron-sulfur subunit: C813_08140; succinate dehydrogenase cytochrome b subunit: sdhC (C813_08155); succinate dehydrogenase membrane anchor subunit: C813_08150; succinate dehydrogenase flavoprotein subunit: C813_13025; succinate dehydrogenase iron-sulfur subunit: C813_13030; succinate dehydrogenase subunit C: C813_13035; succinate dehydrogenase subunit D: C813_13040.
9) Fumarate <=> (S)-Malate. (S)-Malate <=> Fumarate + H2O (R01082, EC 4.2.1.2). Catalysed by fumarate hydratase, class I: C813_04465, C813_24275; fumarate hydratase, class II: C813_24630.
10) (S)-Malate => Oxaloacetate. (S)-Malate + NAD+ <=> Oxaloacetate + NADH + H+ (R00342, EC 1.1.1.37). Catalysed by malate dehydrogenase: C813_17990. Alternatively: (S)-Malate + Quinone <=> Oxaloacetate + Hydroquinone (R00361, EC 1.1.5.4). Catalysed by malate dehydrogenase (quinone): C813_23370, C813_24285.

Pentose phosphate pathway, oxidative phase, glucose-6P => ribulose-5P (module M00006, complete in this genome):
1) beta-D-Glucose 6-phosphate => D-Glucono-1,5-lactone 6-phosphate. beta-D-Glucose 6-phosphate + NADP+ <=> D-Glucono-1,5-lactone 6-phosphate + NADPH + H+ (R02736, EC 1.1.1.363, 1.1.1.49). Catalysed by glucose-6-phosphate 1-dehydrogenase: C813_01055. Alternatively: beta-D-Glucose 6-phosphate + NAD+ <=> D-Glucono-1,5-lactone 6-phosphate + NADH + H+ (R10907, EC 1.1.1.363). Catalysed by glucose-6-phosphate 1-dehydrogenase: C813_01055.
2) D-Glucono-1,5-lactone 6-phosphate => 6-Phospho-D-gluconate. D-Glucono-1,5-lactone 6-phosphate + H2O <=> 6-Phospho-D-gluconate (R02035, EC 3.1.1.31). Catalysed by 6-phosphogluconolactonase: C813_07920, C813_12565.
3) 6-Phospho-D-gluconate => D-Ribulose 5-phosphate. 6-Phospho-D-gluconate + NADP+ <=> D-Ribulose 5-phosphate + CO2 + NADPH + H+ (R01528, EC 1.1.1.44). Catalysed by 6-phosphogluconate dehydrogenase: C813_00040. Alternatively: 6-Phospho-D-gluconate + NAD+ <=> D-Ribulose 5-phosphate + CO2 + NADH + H+ (R10221, EC 1.1.1.343). Catalysed by 6-phosphogluconate dehydrogenase: C813_00040.

Glyoxylate cycle (module M00012, complete in this genome):
1) Acetyl-CoA + Oxaloacetate <=> Citrate. Reaction R00351 (C813_08160), as in step 1 of module M00009.
2) Citrate => cis-Aconitate. Reaction R01325 (C813_11155, C813_02470), as in step 2 of module M00009.
3) cis-Aconitate => Isocitrate. Reaction R01900 (C813_11155, C813_02470), as in step 2 of module M00009.
4) Isocitrate => Glyoxylate. Isocitrate <=> Succinate + Glyoxylate (R00479, EC 4.1.3.1). Catalysed by isocitrate/methylisocitrate lyase: C813_14015.
5) Acetyl-CoA + Glyoxylate <=> (S)-Malate. (S)-Malate + CoA <=> Acetyl-CoA + H2O + Glyoxylate (R00472, EC 2.3.3.9). Catalysed by malate synthase: C813_14020.
6) (S)-Malate <=> Oxaloacetate. Reaction R00342 (C813_17990), as in step 10 of module M00009.

Pentose phosphate pathway, non-oxidative phase, fructose-6P => ribose-5P (module M00007, complete in this genome):
1) D-Fructose 6-phosphate + D-Glyceraldehyde 3-phosphate <=> D-Erythrose 4-phosphate + D-Xylulose 5-phosphate (R01067, EC 2.2.1.1). Catalysed by transketolase: C813_19510, C813_22365.
2) D-Erythrose 4-phosphate + D-Fructose 6-phosphate <=> Sedoheptulose 7-phosphate + D-Glyceraldehyde 3-phosphate. Sedoheptulose 7-phosphate + D-Glyceraldehyde 3-phosphate <=> D-Erythrose 4-phosphate + D-Fructose 6-phosphate (R08575, EC 2.2.1.2). Catalysed by transaldolase: C813_11615, C813_22370.
3) Sedoheptulose 7-phosphate + D-Glyceraldehyde 3-phosphate <=> D-Ribose 5-phosphate + D-Xylulose 5-phosphate (R01641, EC 2.2.1.1). Catalysed by transketolase: C813_19510, C813_22365.
4) D-Xylulose 5-phosphate <=> D-Ribulose 5-phosphate. D-Ribulose 5-phosphate <=> D-Xylulose 5-phosphate (R01529, EC 5.1.3.1). Catalysed by ribulose-phosphate 3-epimerase: C813_17285.
5) D-Ribulose 5-phosphate <=> D-Ribose 5-phosphate. Reaction R01056. No gene is listed for this step.

Entner-Doudoroff pathway, glucose-6P => glyceraldehyde-3P + pyruvate (module M00008, complete in this genome):
1) beta-D-Glucose 6-phosphate => D-Glucono-1,5-lactone 6-phosphate. Reaction R02736 (C813_01055), as in step 1 of module M00006.
2) D-Glucono-1,5-lactone 6-phosphate => 6-Phospho-D-gluconate. Reaction R02035 (C813_07920, C813_12565), as in step 2 of module M00006.
3) 6-Phospho-D-gluconate => 2-Dehydro-3-deoxy-6-phospho-D-gluconate. 6-Phospho-D-gluconate <=> 2-Dehydro-3-deoxy-6-phospho-D-gluconate + H2O (R02036, EC 4.2.1.12). Catalysed by phosphogluconate dehydratase: C813_24240.
4) 2-Dehydro-3-deoxy-6-phospho-D-gluconate <=> D-Glyceraldehyde 3-phosphate + Pyruvate (R05605, EC 4.1.2.14). Catalysed by 2-dehydro-3-deoxyphosphogluconate aldolase / (4S)-4-hydroxy-2-oxoglutarate aldolase: C813_01070.

Glycine cleavage system (module M00621, complete in this genome):
1) Glycine + Lipoylprotein <=> [Protein]-S8-aminomethyldihydrolipoyllysine + CO2 (R03425, EC 1.4.4.2). Catalysed by glycine cleavage system P protein (glycine dehydrogenase): C813_19610.
2) [Protein]-S8-aminomethyldihydrolipoyllysine + Tetrahydrofolate <=> Dihydrolipoylprotein + 5,10-Methylenetetrahydrofolate + Ammonia (R04125, EC 2.1.2.10). Catalysed by glycine cleavage system T protein (aminomethyltransferase): gcvT (C813_19600).
3) Dihydrolipoylprotein => Lipoylprotein. Dihydrolipoylprotein + NAD+ <=> Lipoylprotein + NADH + H+ (R03815, EC 1.8.1.4). Catalysed by dihydrolipoyl dehydrogenase: C813_11170.
4) From the substrate of step 2: Glycine + Tetrahydrofolate => Ammonia + 5,10-Methylenetetrahydrofolate. Glycine + Tetrahydrofolate + NAD+ <=> 5,10-Methylenetetrahydrofolate + Ammonia + CO2 + NADH + H+ (R01221, EC 1.4.1.27). Catalysed by glycine cleavage system P protein (glycine dehydrogenase): C813_19610; dihydrolipoyl dehydrogenase: C813_11170; glycine cleavage system T protein (aminomethyltransferase): gcvT; glycine cleavage system H protein: C813_19605.

Serine biosynthesis, glycerate-3P => serine (module M00020, complete in this genome):
1) 3-Phospho-D-glycerate => 3-Phosphonooxypyruvate. 3-Phospho-D-glycerate + NAD+ <=> 3-Phosphonooxypyruvate + NADH + H+ (R01513, EC 1.1.1.95). Catalysed by D-3-phosphoglycerate dehydrogenase / 2-oxoglutarate reductase: C813_19565.
2) 3-Phosphonooxypyruvate => O-Phospho-L-serine. O-Phospho-L-serine + 2-Oxoglutarate <=> 3-Phosphonooxypyruvate + L-Glutamate (R04173, EC 2.6.1.52). Catalysed by phosphoserine aminotransferase: C813_06840.
3) O-Phospho-L-serine => L-Serine. O-Phospho-L-serine + H2O <=> L-Serine + Orthophosphate (R00582, EC 3.1.3.3). Catalysed by phosphoserine phosphatase: C813_11725.

Pyruvate oxidation, pyruvate => acetyl-CoA (module M00307, complete in this genome):
1) Pyruvate + Thiamin diphosphate => 2-(alpha-Hydroxyethyl)thiamine diphosphate. Pyruvate + Thiamin diphosphate <=> 2-(alpha-Hydroxyethyl)thiamine diphosphate + CO2 (R00014, EC 1.2.4.1). Catalysed by pyruvate dehydrogenase E1 component: C813_11180.
2) 2-(alpha-Hydroxyethyl)thiamine diphosphate + Enzyme N6-(lipoyl)lysine <=> [Dihydrolipoyllysine-residue acetyltransferase] S-acetyldihydrolipoyllysine + Thiamin diphosphate (R03270, EC 1.2.4.1). Catalysed by pyruvate dehydrogenase E1 component: C813_11180.
3) [Dihydrolipoyllysine-residue acetyltransferase] S-acetyldihydrolipoyllysine => Acetyl-CoA + Enzyme N6-(dihydrolipoyl)lysine. Acetyl-CoA + Enzyme N6-(dihydrolipoyl)lysine <=> CoA + [Dihydrolipoyllysine-residue acetyltransferase] S-acetyldihydrolipoyllysine (R02569, EC 2.3.1.12). Catalysed by pyruvate dehydrogenase E2 component (dihydrolipoyllysine-residue acetyltransferase): aceF (C813_11175).
* Alternative to steps 1-3: Pyruvate => Acetyl-CoA. Pyruvate + CoA + NAD+ <=> Acetyl-CoA + CO2 + NADH + H+ (R00209, EC 1.2.1.104). Catalysed by pyruvate dehydrogenase E1 component: C813_11180; dihydrolipoyl dehydrogenase: C813_11170; pyruvate dehydrogenase E2 component (dihydrolipoyllysine-residue acetyltransferase): aceF. Alternatively: 2 Reduced ferredoxin + Acetyl-CoA + CO2 + 2 H+ <=> 2 Oxidized ferredoxin + Pyruvate + CoA (R01196, EC 1.2.7.1). Catalysed by pyruvate-ferredoxin/flavodoxin oxidoreductase: C813_02750, C813_03815. Alternatively: Pyruvate + CoA + Oxidized flavodoxin <=> Acetyl-CoA + CO2 + Reduced flavodoxin (R10866, EC 1.2.8.1). Catalysed by pyruvate-ferredoxin/flavodoxin oxidoreductase: C813_02750, C813_03815.
4) Enzyme N6-(dihydrolipoyl)lysine => Enzyme N6-(lipoyl)lysine. Reaction R07618 (C813_11170), as in step 6 of module M00009.

Phosphate acetyltransferase-acetate kinase pathway, acetyl-CoA => acetate (module M00579, complete in this genome):
1) Acetyl-CoA <=> Acetyl phosphate. Acetyl-CoA + Orthophosphate <=> CoA + Acetyl phosphate (R00230, EC 2.3.1.8). Catalysed by phosphate acetyltransferase: C813_23075.
2) Acetyl phosphate <=> Acetate. ATP + Acetate <=> ADP + Acetyl phosphate (R00315, EC 2.7.2.1). Catalysed by acetate kinase: C813_23080.

Reductive pentose phosphate cycle (Calvin cycle) (module M00165, partly present):
1) CO2 + D-Ribulose 1,5-bisphosphate => 3-Phospho-D-glycerate. Reaction R00024. No gene is listed for this step.
2) 3-Phospho-D-glycerate <=> 3-Phospho-D-glyceroyl phosphate. Reaction R01512 (C813_19525), as in step 7 of module M00001.
3) 3-Phospho-D-glyceroyl phosphate <=> D-Glyceraldehyde 3-phosphate. Reaction R01061 (C813_01705, C813_02870, C813_05125), as in step 6 of module M00001.
4) D-Glyceraldehyde 3-phosphate <=> Glycerone phosphate. Reaction R01015 (C813_14920), as in step 5 of module M00001.
5) D-Glyceraldehyde 3-phosphate + Glycerone phosphate <=> D-Fructose 1,6-bisphosphate. Reaction R01068 (C813_13470, C813_19530, C813_23885), as in step 4 of module M00001.
6) D-Fructose 1,6-bisphosphate => D-Fructose 6-phosphate. D-Fructose 1,6-bisphosphate + H2O <=> D-Fructose 6-phosphate + Orthophosphate (R00762, EC 3.1.3.11). Catalysed by fructose-1,6-bisphosphatase II: C813_14900; fructose-1,6-bisphosphatase I: C813_12655.
7) D-Fructose 6-phosphate + D-Glyceraldehyde 3-phosphate <=> D-Erythrose 4-phosphate + D-Xylulose 5-phosphate. Reaction R01067 (C813_19510, C813_22365), as in step 1 of module M00007.
8) D-Erythrose 4-phosphate + Glycerone phosphate => Sedoheptulose 1,7-bisphosphate. Sedoheptulose 1,7-bisphosphate <=> Glycerone phosphate + D-Erythrose 4-phosphate (R01829, EC 4.1.2.13). Catalysed by fructose-bisphosphate aldolase, class II: C813_13470, C813_19530; fructose-bisphosphate aldolase, class I: C813_23885.
9) From the product of step 7: D-Erythrose 4-phosphate + D-Fructose 6-phosphate <=> Sedoheptulose 7-phosphate + D-Glyceraldehyde 3-phosphate. Reaction R08575 (C813_11615, C813_22370), as in step 2 of module M00007.
10) From the product of step 8: Sedoheptulose 1,7-bisphosphate => Sedoheptulose 7-phosphate. Reaction R01845. No gene is listed for this step.
11) Sedoheptulose 7-phosphate + D-Glyceraldehyde 3-phosphate <=> D-Ribose 5-phosphate + D-Xylulose 5-phosphate. Reaction R01641 (C813_19510, C813_22365), as in step 3 of module M00007.
12) D-Ribose 5-phosphate <=> D-Ribulose 5-phosphate. Reaction R01056. No gene is listed for this step.
13) From the product of step 11: D-Xylulose 5-phosphate <=> D-Ribulose 5-phosphate. Reaction R01529 (C813_17285), as in step 4 of module M00007.
14) D-Ribulose 5-phosphate => D-Ribulose 1,5-bisphosphate. ATP + D-Ribulose 5-phosphate <=> ADP + D-Ribulose 1,5-bisphosphate (R01523, EC 2.7.1.19). Catalysed by phosphoribulokinase: C813_17365.

Reductive citrate cycle (Arnon-Buchanan cycle) (module M00173, partly present):
1) Acetyl-CoA <=> Pyruvate. Reaction R01196 (C813_02750, C813_03815), as in the alternative to steps 1-3 of module M00307. Alternatively: Reaction R10866 (C813_02750, C813_03815), as in the alternative to steps 1-3 of module M00307.
2) Pyruvate => Phosphoenolpyruvate. ATP + Pyruvate + H2O <=> AMP + Phosphoenolpyruvate + Orthophosphate (R00199, EC 2.7.9.2). Catalysed by pyruvate, water dikinase: C813_04845.
3) Phosphoenolpyruvate => Oxaloacetate. Orthophosphate + Oxaloacetate <=> H2O + Phosphoenolpyruvate + CO2 (R00345, EC 4.1.1.31). Catalysed by phosphoenolpyruvate carboxylase: C813_14790.
4) Oxaloacetate <=> (S)-Malate. Reaction R00342 (C813_17990), as in step 10 of module M00009.
5) (S)-Malate <=> Fumarate. Reaction R01082 (C813_04465, C813_24275, C813_24630), as in step 9 of module M00009.
6) Fumarate <=> Succinate. Reaction R02164 (C813_08145, C813_08140, sdhC, C813_08150, C813_13025, C813_13030, C813_13035, C813_13040), as in step 8 of module M00009.
7) Succinate <=> Succinyl-CoA. Reaction R00405 (C813_08115, C813_08120), as in step 7 of module M00009.
8) Succinyl-CoA <=> 2-Oxoglutarate. Reaction R01197. No gene is listed for this step.
9) 2-Oxoglutarate <=> Isocitrate. Reaction R00267 (C813_05355), as in step 3 of module M00009.
10) Isocitrate => cis-Aconitate. Reaction R01900 (C813_11155, C813_02470), as in step 2 of module M00009.
11) cis-Aconitate => Citrate. Reaction R01325 (C813_11155, C813_02470), as in step 2 of module M00009.
12) Citrate => (3S)-Citryl-CoA. Reaction R01322. No gene is listed for this step.
13) (3S)-Citryl-CoA => Oxaloacetate + Acetyl-CoA. Reaction R00354. No gene is listed for this step.

Further reactions:
* Acetyl-CoA => Malonyl-CoA. ATP + Acetyl-CoA + HCO3- <=> ADP + Orthophosphate + Malonyl-CoA (R00742, EC 6.4.1.2). Catalysed by acetyl-CoA carboxylase, biotin carboxylase subunit: C813_17870; acetyl-CoA carboxylase carboxyl transferase subunit alpha: C813_10865; acetyl-CoA carboxylase carboxyl transferase subunit beta: C813_22985; acetyl-CoA carboxylase biotin carboxyl carrier protein: C813_17875.
* 3-Hydroxypropionyl-CoA => Propenoyl-CoA. 3-Hydroxypropionyl-CoA <=> Propenoyl-CoA + H2O (R03045, EC 4.2.1.17). Catalysed by 3-hydroxyacyl-CoA dehydrogenase / enoyl-CoA hydratase / 3-hydroxybutyryl-CoA epimerase: C813_26280; 3-hydroxyacyl-CoA dehydrogenase / enoyl-CoA hydratase / 3-hydroxybutyryl-CoA epimerase / enoyl-CoA isomerase: C813_14315.
* (R)-Methylmalonyl-CoA <=> Succinyl-CoA (R00833, EC 5.4.99.2). Catalysed by methylmalonyl-CoA mutase: C813_09245.
* Crotonoyl-CoA <=> (S)-3-Hydroxybutanoyl-CoA. (S)-3-Hydroxybutanoyl-CoA <=> Crotonoyl-CoA + H2O (R03026, EC 4.2.1.17). Catalysed by 3-hydroxyacyl-CoA dehydrogenase / enoyl-CoA hydratase / 3-hydroxybutyryl-CoA epimerase: C813_26280; 3-hydroxyacyl-CoA dehydrogenase / enoyl-CoA hydratase / 3-hydroxybutyryl-CoA epimerase / enoyl-CoA isomerase: C813_14315.
* (S)-3-Hydroxybutanoyl-CoA <=> Acetoacetyl-CoA. (S)-3-Hydroxybutanoyl-CoA + NAD+ <=> Acetoacetyl-CoA + NADH + H+ (R01975, EC 1.1.1.35). Catalysed by 3-hydroxyacyl-CoA dehydrogenase / enoyl-CoA hydratase / 3-hydroxybutyryl-CoA epimerase: C813_26280; 3-hydroxyacyl-CoA dehydrogenase / enoyl-CoA hydratase / 3-hydroxybutyryl-CoA epimerase / enoyl-CoA isomerase: C813_14315.
* Acetoacetyl-CoA <=> Acetyl-CoA. 2 Acetyl-CoA <=> CoA + Acetoacetyl-CoA (R00238, EC 2.3.1.9). Catalysed by acetyl-CoA C-acetyltransferase: C813_19850, C813_24620.
* Acetoacetyl-CoA <=> (R)-3-Hydroxybutanoyl-CoA. (R)-3-Hydroxybutanoyl-CoA + NADP+ <=> Acetoacetyl-CoA + NADPH + H+ (R01977, EC 1.1.1.36). Catalysed by acetoacetyl-CoA reductase: C813_04375.
* (R)-3-Hydroxybutanoyl-CoA <=> Crotonoyl-CoA. (R)-3-Hydroxybutanoyl-CoA <=> Crotonoyl-CoA + H2O (R03027, EC 4.2.1.55). Catalysed by 3-hydroxybutyryl-CoA dehydratase: C813_04365.
* Hydrogen peroxide => Oxygen. 2 Hydrogen peroxide <=> Oxygen + 2 H2O (R00009, EC 1.11.1.6). Catalysed by catalase: C813_03010, C813_24705.
* Glycine => L-Serine. 5,10-Methylenetetrahydrofolate + Glycine + H2O <=> Tetrahydrofolate + L-Serine (R00945, EC 2.1.2.1). Catalysed by glycine hydroxymethyltransferase: C813_21895.
* (S)-Malate <=> Pyruvate. (S)-Malate + NAD+ <=> Pyruvate + CO2 + NADH + H+ (R00214, EC 1.1.1.38). Catalysed by malate dehydrogenase (oxaloacetate-decarboxylating): C813_03460.
* Acetate => Acetyl-CoA. ATP + Acetate + CoA <=> AMP + Diphosphate + Acetyl-CoA (R00235, EC 6.2.1.1). Catalysed by acetyl-CoA synthetase: C813_13540.
* CO2 => Formate. CO2 + Hydrogen <=> Formate (R12754, EC 1.17.98.5). Catalysed by formate dehydrogenase (hydrogenase) / hydrogen-dependent carbon dioxide reductase: C813_13490, C813_13495, C813_20815.
* 10-Formyltetrahydrofolate => 5,10-Methenyltetrahydrofolate. 5,10-Methenyltetrahydrofolate + H2O <=> 10-Formyltetrahydrofolate + H+ (R01655, EC 3.5.4.9). Catalysed by methylenetetrahydrofolate dehydrogenase (NADP+) / methenyltetrahydrofolate cyclohydrolase: C813_09335.
* 5,10-Methenyltetrahydrofolate => 5,10-Methylenetetrahydrofolate. 5,10-Methylenetetrahydrofolate + NADP+ <=> 5,10-Methenyltetrahydrofolate + NADPH (R01220, EC 1.5.1.5). Catalysed by methylenetetrahydrofolate dehydrogenase (NADP+) / methenyltetrahydrofolate cyclohydrolase: C813_09335.
* 5,10-Methylenetetrahydrofolate => 5-Methyltetrahydrofolate. 5-Methyltetrahydrofolate + NAD+ <=> 5,10-Methylenetetrahydrofolate + NADH + H+ (R07168, EC 1.5.1.54). Catalysed by methylenetetrahydrofolate reductase (NADH): C813_14815.
* 2-Dehydro-3-deoxy-D-gluconate => 2-Dehydro-3-deoxy-6-phospho-D-gluconate. ATP + 2-Dehydro-3-deoxy-D-gluconate <=> ADP + 2-Dehydro-3-deoxy-6-phospho-D-gluconate (R01541, EC 2.7.1.45). Catalysed by 2-dehydro-3-deoxygluconokinase: C813_16390, C813_16580.
* Oxaloacetate => Phosphoenolpyruvate. ATP + Oxaloacetate <=> ADP + Phosphoenolpyruvate + CO2 (R00341, EC 4.1.1.49). Catalysed by phosphoenolpyruvate carboxykinase (ATP): C813_17205.
* (S)-Malate <=> Pyruvate + CO2. (S)-Malate + NADP+ <=> Pyruvate + CO2 + NADPH + H+ (R00216, EC 1.1.1.40). Catalysed by malate dehydrogenase (oxaloacetate-decarboxylating)(NADP+): C813_22375.
* L-Serine => O-Acetyl-L-serine. L-Serine + Acetyl-CoA <=> O-Acetyl-L-serine + CoA (R00586, EC 2.3.1.30). Catalysed by serine O-acetyltransferase: C813_25765.
* D-Ribose 5-phosphate <=> 5-Phospho-alpha-D-ribose 1-diphosphate. ATP + D-Ribose 5-phosphate <=> AMP + 5-Phospho-alpha-D-ribose 1-diphosphate (R01049, EC 2.7.6.1). Catalysed by ribose-phosphate pyrophosphokinase: C813_02105, C813_17395.
* (Z)-But-2-ene-1,2,3-tricarboxylate <=> (2S,3R)-3-Hydroxybutane-1,2,3-tricarboxylate. (2S,3R)-3-Hydroxybutane-1,2,3-tricarboxylate <=> (Z)-But-2-ene-1,2,3-tricarboxylate + H2O (R04425, EC 4.2.1.99). Catalysed by aconitate hydratase 2 / 2-methylisocitrate dehydratase: C813_11155; aconitate hydratase A / 2-methylisocitrate dehydratase: C813_02470.
* Crotonoyl-CoA => Butanoyl-CoA. Butanoyl-CoA + NAD+ <=> Crotonoyl-CoA + NADH + H+ (R01171, EC 1.3.1.44). Catalysed by enoyl-[acyl-carrier protein] reductase / trans-2-enoyl-CoA reductase (NAD+): C813_04360.
* 2-Oxoglutarate => Succinyl-CoA. 2-Oxoglutarate + CoA + NAD+ <=> Succinyl-CoA + CO2 + NADH + H+ (R08549, EC 1.2.1.105). Catalysed by 2-oxoglutarate dehydrogenase E1 component: C813_08130; dihydrolipoyl dehydrogenase: C813_11170; 2-oxoglutarate dehydrogenase E2 component (dihydrolipoamide succinyltransferase): C813_08125.
* alpha-D-Glucose 6-phosphate <=> beta-D-Fructose 6-phosphate (R02740, EC 5.3.1.9). Catalysed by glucose-6-phosphate isomerase: C813_13920.
* L-Serine => Ammonia + Pyruvate. L-Serine <=> Pyruvate + Ammonia (R00220, EC 4.3.1.17, 4.3.1.19). Catalysed by L-serine dehydratase: C813_10655, C813_24255; threonine dehydratase: C813_14650.
* Ammonia => Carbamoyl phosphate. ATP + Ammonia + HCO3- <=> ADP + Carbamoyl phosphate + H2O (R00150, EC 2.7.2.2). Catalysed by carbamate kinase: C813_12460.
* Formate => CO2. Formate + NAD+ <=> H+ + CO2 + NADH (R00519, EC 1.17.1.9). Catalysed by formate dehydrogenase major subunit: C813_15135, C813_24300, C813_25625; formate dehydrogenase iron-sulfur subunit: C813_15145; formate dehydrogenase subunit gamma: C813_15150.
* D-Gluconic acid => 6-Phospho-D-gluconate. ATP + D-Gluconic acid <=> ADP + 6-Phospho-D-gluconate (R01737, EC 2.7.1.12). Catalysed by gluconokinase: gntK (C813_17050).
* Formaldehyde => Formate. S-Formylglutathione + H2O <=> Formate + Glutathione (R00527, EC 3.1.2.12). Catalysed by S-formylglutathione hydrolase: C813_23565.
* Formaldehyde => Formate. S-(Hydroxymethyl)glutathione + NAD+ <=> S-Formylglutathione + NADH + H+ (R06983, EC 1.1.1.284). Catalysed by S-(hydroxymethyl)glutathione dehydrogenase / alcohol dehydrogenase: C813_02900.
* D-Glucono-1,5-lactone => D-Gluconic acid. D-Glucono-1,5-lactone + H2O <=> D-Gluconic acid (R01519, EC 3.1.1.17). Catalysed by gluconolactonase: C813_16035.

Modules complete in this genome:
* Serine biosynthesis, glycerate-3P => serine (M00020)
* Cysteine biosynthesis, serine => cysteine (M00021)
* Citrate cycle, first carbon oxidation, oxaloacetate => 2-oxoglutarate (M00010)
* Citrate cycle, second carbon oxidation, 2-oxoglutarate => oxaloacetate (M00011)
* Glyoxylate cycle (M00012)
* Glycolysis, core module involving three-carbon compounds (M00002)
* PRPP biosynthesis, ribose-5P => PRPP (M00005)
* Pentose phosphate pathway, oxidative phase, glucose-6P => ribulose-5P (M00006)
* Glycolysis (Embden-Meyerhof pathway), glucose => pyruvate (M00001)
* Pentose phosphate pathway, non-oxidative phase, fructose-6P => ribose-5P (M00007)
* Entner-Doudoroff pathway, glucose-6P => glyceraldehyde-3P + pyruvate (M00008)
* Citrate cycle (TCA cycle, Krebs cycle) (M00009)
* Glycine cleavage system (M00621)
* Phosphate acetyltransferase-acetate kinase pathway, acetyl-CoA => acetate (M00579)
* CAM (Crassulacean acid metabolism), dark (M00168)
* Pyruvate oxidation, pyruvate => acetyl-CoA (M00307)
